Lipids in an organism or community that the file does not name
Subsystem of P1_G3 (Mvgnu/glyclact), a genome-scale metabolic model of an organism or community that the file does not name. It holds 4 reactions and 4 genes.
The model file names no subsystems; reactions are grouped by the subsystem or pathway that their identifiers have in BiGG, VMH, KEGG or MetaCyc, so a group may be only a fragment of its pathway.

1. Acyl CoA dehydrogenase  2 methylbutnoyl CoA, EC 1.3.99.2
   2 2-Methylbutanoyl-CoA + O2 => 2 Trans-2-Methylbut-2-enoyl-CoA + 2 H2O  (cytosol)
   Genes: IHANNKHC_01279 or IHANNKHC_03527

2. Acyl-CoA dehydrogenase (hexadecanoyl-CoA)
   NAD+ + Palmitoyl-CoA (n-C16:0CoA) <=> H+ + Trans-Hexadec-2-enoyl-CoA + NADH  (cytosol)
   Genes: IHANNKHC_00302

3. 3 hydroxyacyl CoA dehydrogenase
   3-Hydroxy-2-methylpropanoate + NAD+ => H+ + S Methylmalonate semialdehyde + NADH  (cytosol)

4. B-ketoacyl synthetase (n-C14:0), EC 2.3.1.41
   Acetyl-CoA + 17 H+ + 6 Malonyl CoA + 12 NADPH => 6 CO2 + 7 CoA + 5 H2O + 12 NADP+ + Tetradecanoate (n-C14:0)  (cytosol)
   Genes: IHANNKHC_01593

Genes: IHANNKHC_01279, IHANNKHC_03527, IHANNKHC_00302, IHANNKHC_01593